model_modified (SysBioChalmers/EnzymeConstrained_humanModels): Phosphatidylinositol phosphate metabolism
Organism: Homo sapiens
11 reactions and 12 genes.

1. Glcn-Acylpi Mannosyltransferase, Endoplasmic Reticulum, EC 1.1.1.44
   glucosaminyl-acylphosphatidylinositol + 0.1 Dolichyl Phosphate D-Mannose, Human Uterine Homolog → H+ + mgacpail heparan sulfate + 0.1 Dolichyl Phosphate  (endoplasmic reticulum)
   Genes: PIGM and PIGX
   Evidence: PMID 11226175, 15635094

2. H2 Mannosyltransferase, Endoplasmic Reticulum, EC 4.6.1.2
   mgacpail heparan sulfate + 0.1 Dolichyl Phosphate D-Mannose, Human Uterine Homolog → H+ + m2gacpail heparan sulfate + 0.1 Dolichyl Phosphate  (endoplasmic reticulum)
   Genes: PIGV
   Evidence: PMID 15623507

3. H3 Mannosyltransferase, Endoplasmic Reticulum
   m2gacpail heparan sulfate + 0.1 Dolichyl Phosphate D-Mannose, Human Uterine Homolog → H+ + m3gacpail heparan sulfate + 0.1 Dolichyl Phosphate  (endoplasmic reticulum)
   Genes: PIGB
   Evidence: PMID 8861954

4. H5 Mannosyltransferase, Endoplasmic Reticulum
   emgacpail heparan sulfate + 0.1 Dolichyl Phosphate D-Mannose, Human Uterine Homolog → H+ + memgacpail heparan sulfate + 0.1 Dolichyl Phosphate  (endoplasmic reticulum)
   Genes: PIGV
   Evidence: PMID 15623507

5. B Mannosyltransferase, Endoplasmic Reticulum
   memgacpail heparan sulfate + 0.1 Dolichyl Phosphate D-Mannose, Human Uterine Homolog → H+ + m2emgacpail heparan sulfate + 0.1 Dolichyl Phosphate  (endoplasmic reticulum)
   Genes: PIGB
   Evidence: PMID 8861954

6. H6 Mannosyltransferase, Endoplasmic Reticulum
   m2emgacpail heparan sulfate + 0.1 Dolichyl Phosphate D-Mannose, Human Uterine Homolog → H+ + m3emgacpail heparan sulfate + 0.1 Dolichyl Phosphate  (endoplasmic reticulum)
   Genes: PIGZ
   Evidence: PMID 15208306

7. H7 Mannosyltransferase, Endoplasmic Reticulum
   em2emgacpail heparan sulfate + 0.1 Dolichyl Phosphate D-Mannose, Human Uterine Homolog → H+ + mem2emgacpail heparan sulfate + 0.1 Dolichyl Phosphate  (endoplasmic reticulum)
   Genes: PIGZ
   Evidence: PMID 15208306

8. Phosphatidylinositol-3,4-Bisphosphate 4-Phosphatase, EC 3.1.3.66
   H2O + phosphatidylinositol-4,5-bisphosphate ⇌ Pi + 1-phosphatidyl-1D-myo-inositol-5-phosphate  (mitochondria)
   Genes: OXSM
   Evidence: PMID 11756679, 7556092, 7567999, 9295334, 9356448

9. 1-Phosphatidylinositol 4-Kinase, EC 2.7.1.67
   ATP + 1-phosphatidyl-1D-myo-inositol-5-phosphate → ADP + H+ + phosphatidylinositol-4,5-bisphosphate  (mitochondria)
   Genes: PI4KB or PI4KA
   Evidence: PMID 10358929, 11493657, 7961848, 9211928

10. 1-Phosphatidylinositol-4-Phosphate 5-Kinase, EC 2.7.1.68
   ATP + phosphatidylinositol-3,5-bisphosphate → ADP + H+ + phosphatidylinositol-3,4,5-trisphosphate  (endoplasmic reticulum)
   Genes: PIP4K2A or PIP4K2C or PIP4K2B
   Evidence: PMID 10231032, 10358929, 11493657, 9211928

11. Phosphatidylinositol-3,4,5-Trisphosphate 3-Phosphatase, EC 3.1.3.67
   H2O + phosphatidylinositol-3,4,5-trisphosphate ⇌ phosphatidylinositol-3,5-bisphosphate + Pi  (endoplasmic reticulum)
   Genes: TPTE2
   Evidence: PMID 7556092

Genes: PIGB, PIGM, PIGX, PIGV, PIGZ, OXSM, PIP4K2A, PIP4K2C, PIP4K2B, PI4KB, PI4KA, TPTE2